Path2Models BMID000000140225: Ethylbenzene degradation
Organism: Xanthomonas axonopodis pv. citrumelo F1
1 reaction and 2 genes.
The model assigns no subsystems; reactions are grouped by the KEGG pathway of their KEGG reaction, so a group may be only a fragment of its pathway. Arrows are two-way because the pipeline did not curate directions.

1. R05440, EC 1.14.12.-
   H(+) + NADH(2-) + ethylbenzene + dioxygen <=> cis-1,2-dihydro-3-ethylcatechol + NAD(+)  (intracellular)
   Genes: XACM_2265 or XACM_2871
   KEGG R05440

Genes: XACM_2265, XACM_2871